Pyruvate metabolism in an organism or community that the file does not name
Subsystem of SRR9206269.asm1 (Gibbons-Lab/2021_microbiome_course_data), a genome-scale metabolic model of an organism or community that the file does not name. It holds 20 reactions and 24 genes.
The model file names no subsystems; reactions are grouped by the subsystem or pathway that their identifiers have in BiGG, VMH, KEGG or MetaCyc, so a group may be only a fragment of its pathway.

- Acetate + ATP <-> Acetyl-adenylate + Diphosphate in the cytosol. AADb, encoded by k141_70_140.
- Acetyl-adenylate + CoA <-> Acetyl-CoA + AMP in the cytosol. AADa, encoded by k141_70_140.
- Acetaldehyde + CoA + NAD+ <-> Acetyl-CoA + H+ + NADH in the cytosol. Acetaldehyde dehydrogenase (acetylating) (EC 1.2.1.10), encoded by k141_48_62 or k141_70_54. Rhea 23288, 23289; KEGG R00228; MetaNetX MNXR95210.
- Acetyl-CoA + Phosphate <-> Acetyl phosphate + CoA in the cytosol. Phosphotransacetylase (EC 2.3.1.8), encoded by k141_73_99 or k141_7_60. Rhea 19521, 19522; KEGG R00230; MetaNetX MNXR103319.
- Acetate + ATP <-> Acetyl phosphate + ADP in the cytosol. Acetate kinase (EC 2.7.2.1, 2.7.2.15), encoded by k141_58_37 or k141_7_61. Rhea 11352, 11353; KEGG R00315; MetaNetX MNXR95269.
- Acetate + Succinyl-CoA <-> Acetyl-CoA + Succinate in the cytosol. Succinyl-CoA:acetate CoA transferase (EC 2.8.3.18), encoded by k141_45_154. Rhea 35711, 35712; KEGG R10343; MetaNetX MNXR104636.
- Acetate + ATP + CoA -> Acetyl-CoA + AMP + Diphosphate in the cytosol. Acetyl-CoA synthetase (EC 6.2.1.1), encoded by k141_70_140. Rhea 23176, 23177; KEGG R00235; MetaNetX MNXR95413.
- Acetol cytosol + H+ + NADPH -> (S)-Propane-1,2-diol + NADP+ in the cytosol. Aldose reductase (acetol), encoded by k141_50_95 or k141_71_114. MetaNetX MNXR95789.
- ATP [cytosol] + H2O [cytosol] + Sodium [cytosol] -> ADP [cytosol] + H+ [cytosol] + Sodium [extracellular space] + Phosphate [cytosol]. Sodium transport out via ABC system (EC 3.6.3.15, 3.6.3.7), encoded by k141_50_114 or (k141_45_123 and k141_45_124). Rhea 14633, 14634; MetaNetX MNXR101802.
- H+ + Oxaloacetate -> CO2 + Pyruvate in the cytosol. Oxaloacetate decarboxylase (EC 1.1.1.38, 1.1.1.40, 4.1.1.3), encoded by k141_73_99 or (k141_3_6 and k141_44_39). Rhea 15641, 15642; KEGG R00217; MetaNetX MNXR102097.
- D-3-Amino-isobutanoate + Pyruvate <-> 2-Methyl-3-oxopropanoate + L-Alanine in the cytosol. D3AIBT, no gene assigned.
- D-Lactate + NAD+ <-> H+ + NADH + Pyruvate in the cytosol. D-lactate dehydrogenase (EC 1.1.1.28), encoded by k141_71_117. Rhea 16369, 16370; KEGG R00704; MetaNetX MNXR101037.
- CoA + Pyruvate -> Acetyl-CoA + Formate in the cytosol. Pyruvate formate lyase (EC 2.3.1.54), encoded by k141_42_156 or k141_46_17 or k141_46_18 or (k141_42_155 and k141_42_156) or (k141_42_155 and k141_46_18) or (k141_46_17 and k141_46_18). Rhea 11844, 11845; KEGG R00212; MetaNetX MNXR102514.
- CoA + Flavodoxin (oxidized) - obsolete + H+ + Pyruvate -> Acetyl-CoA + CO2 + Flavodoxin (reduced) - obsolete in the cytosol. Pyruvate flavodoxin oxidoreductase (EC 1.2.7.-, 1.2.7.1), encoded by k141_7_28. KEGG R10866; MetaNetX MNXR102515.
- H+ [cytosol] + 2 Sodium [cytosol] + Oxaloacetate [cytosol] -> CO2 [cytosol] + 2 Sodium [periplasm] + Pyruvate [cytosol]. Oxaloacetate decarboxylase sodium pump, encoded by k141_3_6 and k141_44_39. MetaNetX MNXR102098.
- Acetaldehyde + H+ + NADH <-> Ethanol + NAD+ in the cytosol. Alcohol dehydrogenase  reverse rxn  acetaldehyde   ethanol (EC 1.1.1.1, 1.1.1.71), encoded by k141_48_62. Rhea 25290, 25291; KEGG R00754; MetaNetX MNXR95725.
- Ethanol + NAD+ <-> Acetaldehyde + H+ + NADH in the cytosol. Alcohol dehydrogenase (ethanol) (EC 1.1.1.1, 1.1.1.71), encoded by k141_48_62 or k141_70_54. Rhea 25290, 25291; KEGG R00754; MetaNetX MNXR95725.
- Reduced glutathione + D-Lactaldehyde + NAD+ <-> H+ + (R)-S-Lactoylglutathione + NADH in the cytosol. D-Lactaldehyde NAD+ oxidoreductase (glutathione-formylating), no gene assigned. KEGG R03082; MetaNetX MNXR101009.
- Reduced glutathione + H+ + Methylglyoxal -> S-lactoyl-glutathione in the cytosol. MLG, encoded by k141_67_6 or k141_71_57.
- H2O + S-lactoyl-glutathione -> Reduced glutathione + 2 H+ + D-Lactate in the cytosol. SLGH, encoded by k141_48_12.